One subsystem of SRR9222021.asm1 (Gibbons-Lab/2021_microbiome_course_data), a genome-scale metabolic model of an organism or community that the file does not name: 8 reactions and 2 genes.
The model file names no subsystems; reactions are grouped by the subsystem or pathway that their identifiers have in BiGG, VMH, KEGG or MetaCyc, so a group may be only a fragment of its pathway.

reaction | equation | compartment | EC | gene rule | PMID
NADH hydratase | H2O + NADH => (R)-NADHX | cytosol | - | k141_123_76 (can also be spontaneous) | -
NADHX epimerase | Adenosine 5'-(3-{5-[(2S)-5-carbamoyl-2-hydroxy-3,4-dihydropyridin-1-yl]-5-deoxy-?-D-ribofuranosyl} dihydrogen diphosphate) <=> (R)-NADHX | cytosol | - | k141_129_11 | -
NADH hydratase | H2O + NADH => Adenosine 5'-(3-{5-[(2S)-5-carbamoyl-2-hydroxy-3,4-dihydropyridin-1-yl]-5-deoxy-?-D-ribofuranosyl} dihydrogen diphosphate) | cytosol | - | k141_123_76 (can also be spontaneous) | -
NADHX dehydratase | ADP + Adenosine 5'-(3-{5-[(2S)-5-carbamoyl-2-hydroxy-3,4-dihydropyridin-1-yl]-5-deoxy-?-D-ribofuranosyl} dihydrogen diphosphate) => AMP + H+ + NADH + Phosphate | cytosol | - | k141_129_11 | -
NADPH hydratase | H2O + NADPH => (R)-NADPHX | cytosol | - | k141_123_76 (can also be spontaneous) | -
NADPHX epimerase | (R)-NADPHX <=> (S)-NADPHX | cytosol | - | k141_129_11 | -
NADPHX dehydratase | ADP + (S)-NADPHX => AMP + H+ + NADPH + Phosphate | cytosol | - | k141_129_11 | -
NADPH hydratase | H2O + NADPH => (S)-NADPHX | cytosol | - | k141_123_76 (can also be spontaneous) | -

Subsystem: Metabolite Repair